MetaCyc:NAD(P)/NADPH interconversion in Arabidopsis thaliana
Subsystem of Model Exported from COBRA Toolbox (emilpaulitz/PCM), a genome-scale metabolic model of Arabidopsis thaliana. It holds 3 reactions and 8 genes.

reaction | equation | compartment | EC | gene rule | PMID
R00112: NADPH:NAD+ oxidoreductase | NAD+ + NADPH <-> NADH + NADP+ | chloroplast | 1.6.1.1, 1.6.1.2, 1.6.1.3 | - | -
R00118: NADP+ 2'-phosphohydrolase | H2O, water + NADP+ -> NAD+ + Orthophosphate | chloroplast | 3.1.3.108 | GRMZM5G839422_T01.CDS or GRMZM2G110063_T01.CDS or GRMZM2G110063_T02.CDS | -
R00105: ATP:NADH 2'-phosphotransferase | Adenosine 5-triphosphate + NADH -> NADPH + Adenosine 5-diphosphate + H+, proton | chloroplast | 2.7.1.86 | Potri.001G256100 or Potri.009G051500 or Potri.T085300 or Potri.011G104400 or Potri.T085900 | -